Exchange and demand reactions in an organism or community that the file does not name
Subsystem of Borkfalkia_sp904373255_corn_gapFilled_adapted (ParkinsonLab/Chicken_microbiome), a genome-scale metabolic model of an organism or community that the file does not name. It holds 129 reactions.

Boundary reactions, extracellular space, both ways: Phosphate; L-Glutamate; Mn2+; Zn2+; L-Lysine; L-Arginine; Choline; Galactose; L-Histidine; L-Proline; Co2+; Xylose; L-Valine; L-Threonine; L-Arabinose; fe3; L-Alanine; Na+; BIOT; L-Cysteine; PAN; L-Asparagine; Ca2+; Cu2+; Fe2+; Glycine; K+; Cl-; Mg; L-Serine; D-Mannose; Stachyose; Folate; Cellulose-e0; Urea; L-Methionine; L-Tryptophan; L-Leucine; L-Phenylalanine; L-Tyrosine; Myristic acid; Palmitoleic acid; ocdca; Thiamin; Riboflavin; Sulfate; Sucrose; Maltoundecaose; Neu5Ac.
Boundary reactions, extracellular space, leaves the system: D-Glucose; Heme; L-Aspartate; L-Glutamine; Ornithine; Putrescine; Maltose; Ni2+; Spermidine; H+; Uracil; Guanosine; Inosine; Adenosine; Cd2+; L-Inositol; LACT; Amylotriose; Molybdate; Puromycin; L-Rhamnose; Xanthosine; L-Fucose; Deoxyguanosine; Hg2+; kdo2-lipid a; Maltotetraose; Pb; D-Arabinose; Maltoheptaose; TRHL; Maltodextrin; GABA; D-Mannitol; beta-Lactose; Lacto-N-biose; Cholate; (5beta,7alpha,12alpha)-7,12-dihydroxy-3-oxocholan-24-oate; (3beta,5beta,7alpha,12alpha)-3,7,12-trihydroxycholan-24-oate; H2O; NH3; CO2; O2; 5-Methylthio-D-ribose; Acetate; Propionate; (R)-1,2-Propanediol; 1,2-Propanediol; Acetaldehyde; HCN; DMSO; Methyl sulfide; Ethanol; Formaldehyde; D-Glyceraldehyde; H2O2; H2S; H2; indol; Nitrous oxide; NO; Propanal; (CH3)3NO; MTTL; Methane; CO; Methanol; N2; hn; n-Butanol; Acetone; 1,3-Propanediol; Glycolaldehyde; CoA; BET; Glycocholate; Taurocholate; Taurine.
Boundary reactions, cytosol, leaves the system: p-Cresol; Biomass.